MJR8396C (wtscott31/megasphaera-mjr8396c-gem): phosphopantothenate biosynthesis I
Organism: an organism or community that the file does not name
6 reactions and 3 genes.

1. 2-dehydropantoate formaldehyde-lyase (3-methyl-2-oxobutanoate-forming), EC 2.1.2.11
   Formaldehyde + 3-Methyl-2-oxobutanoate → 2-Dehydropantoate  (cytosol)
   Genes: KQ958206_1_6

2. 5,10-Methylenetetrahydrofolate:3-methyl-2-oxobutanoate hydroxymethyltransferase, EC 2.1.2.11
   H2O + 5-10-Methylenetetrahydrofolate + 3-Methyl-2-oxobutanoate ⇌ Tetrahydrofolate + 2-Dehydropantoate  (cytosol)
   Genes: KQ958206_1_6

3. (R)-Pantoate:beta-alanine ligase (AMP-forming), EC 6.3.2.1
   ATP + beta-Alanine + Pantoate → PPi + 2 H+ + AMP + PAN  (cytosol)
   Genes: KQ958161_1_90

4. ATP:pantothenate 4'-phosphotransferase, EC 2.7.1.33
   ATP + PAN → H+ + ADP + 4-phosphopantothenate  (cytosol)
   Genes: KQ958151_1_44

5. ATP:pantothenate 4'-phosphotransferase, EC 2.7.1.33
   ATP + Pantetheine → H+ + ADP + Phosphopantetheine  (cytosol)
   Genes: KQ958151_1_44

6. ATP:pantothenate 4'-phosphotransferase, EC 2.7.1.33
   ATP + N-Pantothenoylcysteine → H+ + ADP + (R)-4'-Phosphopantothenoyl-L-cysteine  (cytosol)
   Genes: KQ958151_1_44

Genes: KQ958206_1_6, KQ958161_1_90, KQ958151_1_44